One subsystem of AGORA2 Escherichia coli KTE27, a genome-scale metabolic model of Escherichia coli KTE27, version 2.01: 30 reactions and 42 genes.

- L-homoserine + Succinyl-CoA -> CoA + O-Succinyl-L-homoserine in the cytosol. homoserine O-succinyltransferase (EC 2.3.1.46), encoded by 1169346.3.1421.peg.
- L-cysteine + O-Succinyl-L-homoserine <-> L-cystathionine + H+ + Succinate in the cytosol. O-succinylhomoserine lyase reversible (EC 4.2.99.9), encoded by WEM_RS00230 or WP_016235140.1.
- L-cystathionine + H2O -> L-homocysteine + Ammonium + Pyruvate in the cytosol. cystathionine b-lyase (EC 4.4.1.8), encoded by 1169346.3.4081_18.peg.
- S-Adenosyl-L-homocysteine + H2O <-> Adenosine + L-homocysteine in the cytosol. Adenosylhomocysteinase (EC 3.3.1.1), encoded by WEM_RS00810.
- L-homocysteine + L-serine -> L-cystathionine + H2O in the cytosol. Cystathionine Beta-Synthase (EC 4.2.1.22), encoded by 1169346.3.3340_5.peg or 1169346.3.3346_5.peg.
- 5-Methyltetrahydrofolate + L-homocysteine -> H+ + L-methionine + 5,6,7,8-Tetrahydrofolate in the cytosol. Methionine Synthase (EC 2.1.1.13), encoded by 1169346.3.1426.peg.
- ATP + H2O + L-methionine -> S-Adenosyl-L-methionine + phosphate + Diphosphate in the cytosol. Methionine Adenosyltransferase (EC 2.5.1.6), encoded by WEM_RS05625 or WEM_RS16340.
- 5 Methyltetrahydropteroyltri L glutamate + S-Adenosyl-L-homocysteine + H+ <-> S-Adenosyl-L-methionine + Tetrahydropteroyltri L glutamate in the cytosol. Methyltransferase (EC 2.1.1.-), encoded by WEM_RS00875 or WP_000153955.1.
- S-Adenosyl-L-methionine + (S)-Coclaurine <-> S-Adenosyl-L-homocysteine + H+ + (S)-N-Methylcoclaurine in the cytosol. S-adenosyl-L-methionine:(S)-coclaurine-N-methyltransferase, encoded by WP_001286588.1 or WEM_RS12880.
- S-Adenosyl-L-homocysteine + H2O <-> Adenine + S-Ribosyl-L-homocysteine in the cytosol. S-adenosylhomocysteine nucleosidase reversible (EC 3.2.2.9), encoded by WEM_RS22905 and WEM_RS22905.
- S-Ribosyl-L-homocysteine -> 4,5-dihydroxy-2,3-pentanedione + L-homocysteine in the cytosol. S-ribosylhomocysteine cleavage enzyme (EC 4.4.1.21), encoded by WP_001130211.1 or WEM_RS07030.
- 5 Methyltetrahydropteroyltri L glutamate + L-homocysteine -> L-methionine + Tetrahydropteroyltri L glutamate in the cytosol. 5 methyltetrahydropteroyltriglutamate homocysteine S methyltransferase (EC 2.1.1.14), encoded by 1169346.3.4928_18.peg.
- H2O + L-methionine -> 2-Oxobutanoate + Methanethiol + Ammonium in the cytosol. methionine g lyase (EC 4.4.1.11), encoded by WEM_RS11130.
- H2O + O-Succinyl-L-homoserine <-> 2-Oxobutanoate + H+ + Ammonium + Succinate in the cytosol. O-succinylhomoserine lyase (elimination), reversible (EC 4.2.99.9), encoded by WEM_RS00230 or WP_016235140.1.
- L-methionine <-> 2-Aminobut-2-enoate + Methanethiol in the cytosol. L-methionine methanethiol-lyase, encoded by WEM_RS11130.
- L-Methionine Sulfoxide + Reduced thioredoxin <-> H2O + L-methionine + Oxidized thioredoxin in the cytosol. L-methionine-S-oxide reductase, reversible (EC 1.8.4.13, 1.8.4.14), encoded by WEM_RS15660.
- O-Acetyl-L-serine + Reduced thioredoxin + thiosulfate(2-) <-> Acetate + L-cysteine + H+ + Sulfite + Oxidized thioredoxin in the cytosol. cysteine synthase (Thiosulfate) (EC 2.5.1.47), encoded by WEM_RS08400.
- L-cysteine + H2O -> Hydrogen sulfide + Ammonium + Pyruvate in the cytosol. Cysteine Desulfhydrase (EC 4.4.1.1), encoded by WEM_RS04910 or WP_000763935.1.
- O-Acetyl-L-serine + Hydrogen sulfide -> Acetate + L-cysteine + H+ in the cytosol. cysteine synthase (EC 2.5.1.47), encoded by 1169346.3.3340_5.peg or 1169346.3.3346_5.peg.
- 2-Oxoglutarate + L-cysteine <-> L-glutamate + 3-mercaptopyruvate in the cytosol. Cysteine Transaminase (EC 2.6.1.1, 2.6.1.3), encoded by WP_000612051.1.
- 2-keto-4-methylthiobutyrate + L-glutamate -> 2-Oxoglutarate + L-methionine in the cytosol. 2-keto-4-methylthiobutyrate transamination (EC 2.6.1.5, 2.6.1.57), encoded by WEM_RS20660.
- 3-mercaptopyruvate + Sulfite -> Pyruvate + thiosulfate(2-) in the cytosol. 3-Mercaptopyruvate:Cyanide Sulfurtransferase (EC 2.8.1.2), encoded by WEM_RS19895 or WP_000951218.1.
- 3-Sulfolactate <-> H+ + Pyruvate + Sulfite in the cytosol. 3-sulfolactate bisulfite-lyase, encoded by WP_001237802.1 or WEM_RS12380.
- 3-Mercaptolactate + NAD+ <-> H+ + 3-mercaptopyruvate + NADH in the cytosol. 3-Mercaptolactate:NAD+ Oxidoreductase (EC 1.1.1.27), encoded by WEM_RS01945.
- hydrogen cyanide + 3-mercaptopyruvate -> H+ + Pyruvate + thiocyanate in the cytosol. 3-Mercaptopyruvate Sulfurtransferase (EC 2.8.1.2), encoded by WEM_RS19895 or WP_000951218.1.
- O-Acetyl-L-homoserine + L-cysteine -> Acetate + L-cystathionine + H+ in the cytosol. O-Acetyl-L-homoserine succinate-lyase (adding cysteine) (EC 2.5.1.48), encoded by 1169346.3.5062.peg.
- 3 S-Adenosyl-L-methionine <-> 3 5-Methylthioadenosine + 4 H+ + Nicotianamine in the cytosol. S-adenosyl-L-methionine:S-adenosyl-L-methionine 3-amino-3-carboxypropyltransferase, encoded by WEM_RS08400.
- Phosphoadenosine phosphosulfate + Reduced thioredoxin -> 2 H+ + adenosine 3,5-bismonophosphate(4-) + Sulfite + Oxidized thioredoxin in the cytosol. RE3009C, encoded by (WEM_RS06665 and unknown gene) or (WP_000213028.1 or WP_000534662.1 or WP_000526507.1).
- Acetyl-CoA + L-serine -> O-Acetyl-L-serine + CoA in the cytosol. Serine acetyltransferase (EC 2.3.1.30), encoded by 1169346.3.393_4.peg or 1169346.3.4713_1.peg.
- L-serine -> Ammonium + Pyruvate in the cytosol. L-Serine Ammonia-Lyase Ec:4.3.1.17, encoded by WP_000624295.1 or WP_000622122.1 or ((WEM_RS06480 or WEM_RS04350 or WEM_RS11630) and (WEM_RS04350 or WEM_RS11630 or WEM_RS06480)).

Genes: WEM_RS00875, WP_000153955.1, WEM_RS00810, WEM_RS22905, WP_001286588.1, WEM_RS12880, WEM_RS08400, WEM_RS04910, WP_000763935.1, 1169346.3.3340_5.peg, 1169346.3.3346_5.peg, WP_000612051.1, 1169346.3.4081_18.peg, WEM_RS19895, WP_000951218.1, 1169346.3.1421.peg, WEM_RS01945, WEM_RS05625, WEM_RS16340, 1169346.3.5062.peg, WEM_RS11130, 1169346.3.1426.peg, WEM_RS15660, 1169346.3.4928_18.peg, WEM_RS06665, WP_000213028.1, WP_000534662.1, WP_000526507.1, WP_001130211.1, WEM_RS07030, 1169346.3.393_4.peg, 1169346.3.4713_1.peg, WEM_RS00230, WP_016235140.1, WP_001237802.1, WEM_RS12380, WEM_RS20660, WP_000624295.1, WP_000622122.1, WEM_RS06480, WEM_RS04350, WEM_RS11630

Subsystem: Methionine and cysteine metabolism